Fatty acid synthesis in Helicobacter pylori Hp M6
Subsystem of AGORA2 Helicobacter pylori Hp M6, a genome-scale metabolic model of Helicobacter pylori Hp M6, version 2.01. It holds 99 reactions and 6 genes.
Reactions are grouped by the subsystem they have in other AGORA2 strains.

- 2-methylpropionyl-ACP,isobutyryl-ACP + proton + Malonyl-[acyl-carrier protein] -> 4-methyl-3-oxo-pentanoyl-ACP + acyl carrier protein + Carbon dioxide in the cytoplasm. 2-methylpropionyl-ACPmalonyl-[acyl-carrier-protein] C-acyltransferase (decarboxylating) (EC 2.3.1.41), encoded by AYS15_RS02460 and AYS15_RS04115.
- 4-methyl-3-oxo-pentanoyl-ACP + proton + Nicotinamide adenine dinucleotide phosphate - reduced <-> 4-methyl-3-hydroxy-pentanoyl-ACP + Nicotinamide adenine dinucleotide phosphate in the cytoplasm. 4-methyl-3-oxo-pentanoyl-ACPNADP+ oxidoreductase (EC 1.1.1.100), encoded by AYS15_RS04125 or AYS15_RS03590.
- 3-methylbutanoyl-ACP,isovaleryl-ACP + proton + Malonyl-[acyl-carrier protein] -> 5-methyl-3-oxo-hexanoyl-ACP + acyl carrier protein + Carbon dioxide in the cytoplasm. 3-methylbutanoyl-ACPmalonyl-[acyl-carrier-protein] C-acyltransferase (decarboxylating) (EC 2.3.1.41), encoded by AYS15_RS04115 and AYS15_RS02460.
- 5-methyl-3-oxo-hexanoyl-ACP + proton + Nicotinamide adenine dinucleotide phosphate - reduced <-> 5-methyl-3-hydroxy-hexanoyl-ACP + Nicotinamide adenine dinucleotide phosphate in the cytoplasm. 5-methyl-3-oxo-hexanoyl-ACPNADP+ oxidoreductase (EC 1.1.1.100), encoded by AYS15_RS03590 or AYS15_RS04125.
- 5-methyl-3-hydroxy-hexanoyl-ACP -> 5-methyl-trans-hex-2-enoyl-ACP + Water in the cytoplasm. 5-methyl-3-hydroxy-hexanoyl-ACP hydro-lyase (EC 4.2.1.59), no gene assigned.
- 5-methyl-trans-hex-2-enoyl-ACP + proton + Nicotinamide adenine dinucleotide - reduced -> 5-methyl-hexanoyl-ACP + Nicotinamide adenine dinucleotide in the cytoplasm. 5-methyl-trans-hex-2-enoyl-ACPNAD+ oxidoreductase (A-specific) (EC 1.3.1.9), encoded by AYS15_RS02425.
- 5-methyl-hexanoyl-ACP + proton + Malonyl-[acyl-carrier protein] -> 7-methyl-3-oxo-octanoyl-ACP + acyl carrier protein + Carbon dioxide in the cytoplasm. 5-methyl-hexanoyl-ACPmalonyl-[acyl-carrier-protein] C-acyltransferase (decarboxylating) (EC 2.3.1.41), encoded by AYS15_RS02460 and AYS15_RS04115.
- 7-methyl-3-oxo-octanoyl-ACP + proton + Nicotinamide adenine dinucleotide phosphate - reduced <-> 7-methyl-3-hydroxy-octanoyl-ACP + Nicotinamide adenine dinucleotide phosphate in the cytoplasm. 7-methyl-3-oxo-octanoyl-ACPNADP+ oxidoreductase (EC 1.1.1.100), encoded by AYS15_RS04125 or AYS15_RS03590.
- 7-methyl-3-hydroxy-octanoyl-ACP -> 7-methyl-trans-oct-2-enoyl-ACP + Water in the cytoplasm. 7-methyl-3-hydroxy-octanoyl-ACP hydro-lyase (EC 4.2.1.59), no gene assigned.
- 7-methyl-trans-oct-2-enoyl-ACP + proton + Nicotinamide adenine dinucleotide - reduced -> 7-methyl-octanoyl-ACP + Nicotinamide adenine dinucleotide in the cytoplasm. 7-methyl-trans-oct-2-enoyl-ACPNAD+ oxidoreductase (A-specific) (EC 1.3.1.9), encoded by AYS15_RS02425.
- 7-methyl-octanoyl-ACP + proton + Malonyl-[acyl-carrier protein] -> 9-methyl-3-oxo-decanoyl-ACP + acyl carrier protein + Carbon dioxide in the cytoplasm. 7-methyl-octanoyl-ACPmalonyl-[acyl-carrier-protein] C-acyltransferase (decarboxylating) (EC 2.3.1.41), encoded by AYS15_RS02460 and AYS15_RS04115.
- 9-methyl-3-oxo-decanoyl-ACP + proton + Nicotinamide adenine dinucleotide phosphate - reduced <-> 9-methyl-3-hydroxy-decanoyl-ACP + Nicotinamide adenine dinucleotide phosphate in the cytoplasm. 9-methyl-3-oxo-decanoyl-ACPNADP+ oxidoreductase (EC 1.1.1.100), encoded by AYS15_RS03590 or AYS15_RS04125.
- 9-methyl-3-hydroxy-decanoyl-ACP -> 9-methyl-trans-dec-2-enoyl-ACP + Water in the cytoplasm. 9-methyl-3-hydroxy-decanoyl-ACP hydro-lyase (EC 4.2.1.59), no gene assigned.
- 9-methyl-trans-dec-2-enoyl-ACP + proton + Nicotinamide adenine dinucleotide - reduced -> 9-methyl-decanoyl-ACP + Nicotinamide adenine dinucleotide in the cytoplasm. 9-methyl-trans-dec-2-enoyl-ACPNAD+ oxidoreductase (A-specific) (EC 1.3.1.9), encoded by AYS15_RS02425.
- 9-methyl-decanoyl-ACP + proton + Malonyl-[acyl-carrier protein] -> 11-methyl-3-oxo-dodecanoyl-ACP + acyl carrier protein + Carbon dioxide in the cytoplasm. 9-methyl-decanoyl-ACPmalonyl-[acyl-carrier-protein] C-acyltransferase (decarboxylating) (EC 2.3.1.41), encoded by AYS15_RS02460 and AYS15_RS04115.
- 11-methyl-3-oxo-dodecanoyl-ACP + proton + Nicotinamide adenine dinucleotide phosphate - reduced <-> 11-methyl-3-hydroxy-dodecanoyl-ACP + Nicotinamide adenine dinucleotide phosphate in the cytoplasm. 11-methyl-3-oxo-dodecanoyl-ACPNADP+ oxidoreductase (EC 1.1.1.100), encoded by AYS15_RS04125 or AYS15_RS03590.
- 11-methyl-3-hydroxy-dodecanoyl-ACP -> 11-methyl-trans-dodec-2-enoyl-ACP + Water in the cytoplasm. 11-methyl-3-hydroxy-dodecanoyl-ACP hydro-lyase (EC 4.2.1.59), no gene assigned.
- 11-methyl-trans-dodec-2-enoyl-ACP + proton + Nicotinamide adenine dinucleotide - reduced -> 11-methyl-dodecanoyl-ACP + Nicotinamide adenine dinucleotide in the cytoplasm. 11-methyl-trans-dodec-2-enoyl-ACPNAD+ oxidoreductase (A-specific) (EC 1.3.1.9), encoded by AYS15_RS02425.
- 11-methyl-dodecanoyl-ACP + proton + Malonyl-[acyl-carrier protein] -> 13-methyl-3-oxo-tetra-decanoyl-ACP + acyl carrier protein + Carbon dioxide in the cytoplasm. 11-methyl-dodecanoyl-ACPmalonyl-[acyl-carrier-protein] C-acyltransferase (decarboxylating) (EC 2.3.1.41), encoded by AYS15_RS02460 and AYS15_RS04115.
- 13-methyl-3-oxo-tetra-decanoyl-ACP + proton + Nicotinamide adenine dinucleotide phosphate - reduced <-> 13-methyl-3-hydroxy-tetra-decanoyl-ACP + Nicotinamide adenine dinucleotide phosphate in the cytoplasm. 13-methyl-3-oxo-tetra-decanoyl-ACPNADP+ oxidoreductase (EC 1.1.1.100), encoded by AYS15_RS03590 or AYS15_RS04125.
- 13-methyl-3-hydroxy-tetra-decanoyl-ACP -> 13-methyl-trans-tetra-dec-2-enoyl-ACP + Water in the cytoplasm. 13-methyl-3-hydroxy-tetra-decanoyl-ACP hydro-lyase (EC 4.2.1.59), no gene assigned.
- 13-methyl-trans-tetra-dec-2-enoyl-ACP + proton + Nicotinamide adenine dinucleotide - reduced -> 13-methyl-tetra-decanoyl-ACP + Nicotinamide adenine dinucleotide in the cytoplasm. 13-methyl-trans-tetra-dec-2-enoyl-ACPNAD+ oxidoreductase (A-specific) (EC 1.3.1.9), encoded by AYS15_RS02425.
- 13-methyl-tetra-decanoyl-ACP + proton + Malonyl-[acyl-carrier protein] -> 15-methyl-3-oxo-hexa-decanoyl-ACP + acyl carrier protein + Carbon dioxide in the cytoplasm. 13-methyl-tetra-decanoyl-ACPmalonyl-[acyl-carrier-protein] C-acyltransferase (decarboxylating) (EC 2.3.1.41), encoded by AYS15_RS04115 and AYS15_RS02460.
- 15-methyl-3-oxo-hexa-decanoyl-ACP + proton + Nicotinamide adenine dinucleotide phosphate - reduced <-> 15-methyl-3-hydroxy-hexa-decanoyl-ACP + Nicotinamide adenine dinucleotide phosphate in the cytoplasm. 15-methyl-3-oxo-hexa-decanoyl-ACPNADP+ oxidoreductase (EC 1.1.1.100), encoded by AYS15_RS04125 or AYS15_RS03590.
- 15-methyl-3-hydroxy-hexa-decanoyl-ACP -> 15-methyl-trans-hexa-dec-2-enoyl-ACP + Water in the cytoplasm. 15-methyl-3-hydroxy-hexa-decanoyl-ACP hydro-lyase (EC 4.2.1.59), no gene assigned.
- 15-methyl-trans-hexa-dec-2-enoyl-ACP + proton + Nicotinamide adenine dinucleotide - reduced -> 15-methyl-hexa-decanoyl-ACP + Nicotinamide adenine dinucleotide in the cytoplasm. 15-methyl-trans-hexa-dec-2-enoyl-ACPNAD+ oxidoreductase (A-specific) (EC 1.3.1.9), encoded by AYS15_RS02425.
- 2-methylbutanoyl-ACP,2-methylbutyryl-ACP + proton + Malonyl-[acyl-carrier protein] -> 4-methyl-3-oxo-hexanoyl-ACP + acyl carrier protein + Carbon dioxide in the cytoplasm. 4-methyl-3-oxo-hexanoyl-ACPmalonyl-[acyl-carrier-protein] C-acyltransferase (decarboxylating) (EC 2.3.1.41), encoded by AYS15_RS04115 and AYS15_RS02460.
- 4-methyl-3-oxo-hexanoyl-ACP + proton + Nicotinamide adenine dinucleotide phosphate - reduced <-> 4-methyl-3-hydroxy-hexanoyl-ACP + Nicotinamide adenine dinucleotide phosphate in the cytoplasm. 4-methyl-3-oxo-hexanoyl-ACPNADP+ oxidoreductase (EC 1.1.1.100), encoded by AYS15_RS04125 or AYS15_RS03590.
- 4-methyl-3-hydroxy-hexanoyl-ACP -> 4-methyl-trans-hex-2-enoyl-ACP + Water in the cytoplasm. 4-methyl-3-hydroxy-hexanoyl-ACP hydro-lyase (EC 4.2.1.59), no gene assigned.
- 4-methyl-trans-hex-2-enoyl-ACP + proton + Nicotinamide adenine dinucleotide - reduced -> 4-methyl-hexanoyl-ACP + Nicotinamide adenine dinucleotide in the cytoplasm. 4-methyl-trans-hex-2-enoyl-ACPNAD+ oxidoreductase (A-specific) (EC 1.3.1.9), encoded by AYS15_RS02425.
- 4-methyl-hexanoyl-ACP + proton + Malonyl-[acyl-carrier protein] -> 6-methyl-3-oxo-octanoyl-ACP + acyl carrier protein + Carbon dioxide in the cytoplasm. 4-methyl-hexanoyl-ACPmalonyl-[acyl-carrier-protein] C-acyltransferase (decarboxylating) (EC 2.3.1.41), encoded by AYS15_RS04115 and AYS15_RS02460.
- 6-methyl-3-oxo-octanoyl-ACP + proton + Nicotinamide adenine dinucleotide phosphate - reduced <-> 6-methyl-3-hydroxy-octanoyl-ACP + Nicotinamide adenine dinucleotide phosphate in the cytoplasm. 6-methyl-3-oxo-octanoyl-ACPNADP+ oxidoreductase (EC 1.1.1.100), encoded by AYS15_RS03590 or AYS15_RS04125.
- 6-methyl-3-hydroxy-octanoyl-ACP -> 6-methyl-trans-oct-2-enoyl-ACP + Water in the cytoplasm. 6-methyl-3-hydroxy-octanoyl-ACP hydro-lyase (EC 4.2.1.59), no gene assigned.
- 6-methyl-trans-oct-2-enoyl-ACP + proton + Nicotinamide adenine dinucleotide - reduced -> 6-methyl-octanoyl-ACP + Nicotinamide adenine dinucleotide in the cytoplasm. 6-methyl-trans-oct-2-enoyl-ACPNAD+ oxidoreductase (A-specific) (EC 1.3.1.9), encoded by AYS15_RS02425.
- 6-methyl-octanoyl-ACP + proton + Malonyl-[acyl-carrier protein] -> 8-methyl-3-oxo-decanoyl-ACP + acyl carrier protein + Carbon dioxide in the cytoplasm. 6-methyl-octanoyl-ACPmalonyl-[acyl-carrier-protein] C-acyltransferase (decarboxylating) (EC 2.3.1.41), encoded by AYS15_RS04115 and AYS15_RS02460.
- 8-methyl-3-oxo-decanoyl-ACP + proton + Nicotinamide adenine dinucleotide phosphate - reduced <-> 8-methyl-3-hydroxy-decanoyl-ACP + Nicotinamide adenine dinucleotide phosphate in the cytoplasm. 8-methyl-3-oxo-decanoyl-ACPNADP+ oxidoreductase (EC 1.1.1.100), encoded by AYS15_RS03590 or AYS15_RS04125.
- 8-methyl-3-hydroxy-decanoyl-ACP -> 8-methyl-trans-dec-2-enoyl-ACP + Water in the cytoplasm. 8-methyl-3-hydroxy-decanoyl-ACP hydro-lyase (EC 4.2.1.59), no gene assigned.
- 8-methyl-trans-dec-2-enoyl-ACP + proton + Nicotinamide adenine dinucleotide - reduced -> 8-methyl-decanoyl-ACP + Nicotinamide adenine dinucleotide in the cytoplasm. 8-methyl-trans-dec-2-enoyl-ACPNAD+ oxidoreductase (A-specific) (EC 1.3.1.9), encoded by AYS15_RS02425.
- 8-methyl-decanoyl-ACP + proton + Malonyl-[acyl-carrier protein] -> 10-methyl-3-oxo-dodecanoyl-ACP + acyl carrier protein + Carbon dioxide in the cytoplasm. 8-methyl-decanoyl-ACPmalonyl-[acyl-carrier-protein] C-acyltransferase (decarboxylating) (EC 2.3.1.41), encoded by AYS15_RS04115 and AYS15_RS02460.
- 10-methyl-3-oxo-dodecanoyl-ACP + proton + Nicotinamide adenine dinucleotide phosphate - reduced <-> 10-methyl-3-hydroxy-dodecanoyl-ACP + Nicotinamide adenine dinucleotide phosphate in the cytoplasm. 10-methyl-3-oxo-dodecanoyl-ACPNADP+ oxidoreductase (EC 1.1.1.100), encoded by AYS15_RS04125 or AYS15_RS03590.
- 10-methyl-3-hydroxy-dodecanoyl-ACP -> 10-methyl-trans-dodec-2-enoyl-ACP + Water in the cytoplasm. 10-methyl-3-hydroxy-dodecanoyl-ACP hydro-lyase (EC 4.2.1.59), no gene assigned.
- 10-methyl-trans-dodec-2-enoyl-ACP + proton + Nicotinamide adenine dinucleotide - reduced -> 10-methyl-dodecanoyl-ACP + Nicotinamide adenine dinucleotide in the cytoplasm. 10-methyl-trans-dodec-2-enoyl-ACPNAD+ oxidoreductase (A-specific) (EC 1.3.1.9), encoded by AYS15_RS02425.
- 10-methyl-dodecanoyl-ACP + proton + Malonyl-[acyl-carrier protein] -> 12-methyl-3-oxo-tetra-decanoyl-ACP + acyl carrier protein + Carbon dioxide in the cytoplasm. 10-methyl-dodecanoyl-ACPmalonyl-[acyl-carrier-protein] C-acyltransferase (decarboxylating) (EC 2.3.1.41), encoded by AYS15_RS04115 and AYS15_RS02460.
- 12-methyl-3-oxo-tetra-decanoyl-ACP + proton + Nicotinamide adenine dinucleotide phosphate - reduced <-> 12-methyl-3-hydroxy-tetra-decanoyl-ACP + Nicotinamide adenine dinucleotide phosphate in the cytoplasm. 12-methyl-3-oxo-tetra-decanoyl-ACPNADP+ oxidoreductase (EC 1.1.1.100), encoded by AYS15_RS03590 or AYS15_RS04125.
- 12-methyl-3-hydroxy-tetra-decanoyl-ACP -> 12-methyl-trans-tetra-dec-2-enoyl-ACP + Water in the cytoplasm. 12-methyl-3-hydroxy-tetra-decanoyl-ACP hydro-lyase (EC 4.2.1.59), no gene assigned.
- 12-methyl-trans-tetra-dec-2-enoyl-ACP + proton + Nicotinamide adenine dinucleotide - reduced -> 12-methyl-tetra-decanoyl-ACP + Nicotinamide adenine dinucleotide in the cytoplasm. 12-methyl-trans-tetra-dec-2-enoyl-ACPNAD+ oxidoreductase (A-specific) (EC 1.3.1.9), encoded by AYS15_RS02425.
- 12-methyl-tetra-decanoyl-ACP + proton + Malonyl-[acyl-carrier protein] -> 14-methyl-3-oxo-hexa-decanoyl-ACP + acyl carrier protein + Carbon dioxide in the cytoplasm. 12-methyl-tetra-decanoyl-ACPmalonyl-[acyl-carrier-protein] C-acyltransferase (decarboxylating) (EC 2.3.1.41), encoded by AYS15_RS02460 and AYS15_RS04115.
- 14-methyl-3-oxo-hexa-decanoyl-ACP + proton + Nicotinamide adenine dinucleotide phosphate - reduced <-> 14-methyl-3-hydroxy-hexa-decanoyl-ACP + Nicotinamide adenine dinucleotide phosphate in the cytoplasm. 14-methyl-3-oxo-hexa-decanoyl-ACPNADP+ oxidoreductase (EC 1.1.1.100), encoded by AYS15_RS03590 or AYS15_RS04125.
- 14-methyl-3-hydroxy-hexa-decanoyl-ACP -> 14-methyl-trans-hexa-dec-2-enoyl-ACP + Water in the cytoplasm. 14-methyl-3-hydroxy-hexa-decanoyl-ACP hydro-lyase (EC 4.2.1.59), no gene assigned.
- 14-methyl-trans-hexa-dec-2-enoyl-ACP + proton + Nicotinamide adenine dinucleotide - reduced -> 14-methyl-hexa-decanoyl-ACP + Nicotinamide adenine dinucleotide in the cytoplasm. 14-methyl-trans-hexa-dec-2-enoyl-ACPNAD+ oxidoreductase (A-specific) (EC 1.3.1.9), encoded by AYS15_RS02425.
- 10-methyl-trans-undec-2-enoyl-ACP + proton + Nicotinamide adenine dinucleotide - reduced -> 10-methyl-undecanoyl-ACP + Nicotinamide adenine dinucleotide in the cytoplasm. 10-methyl-trans-undec-2-enoyl-ACPNAD+ oxidoreductase (A-specific) (EC 1.3.1.9), encoded by AYS15_RS02425.
- 10-methyl-undecanoyl-ACP + proton + Malonyl-[acyl-carrier protein] -> 12-methyl-3-oxo-tridecanoyl-ACP + acyl carrier protein + Carbon dioxide in the cytoplasm. 10-methyl-undecanoyl-ACPmalonyl-[acyl-carrier-protein] C-acyltransferase (decarboxylating) (EC 2.3.1.41), encoded by AYS15_RS04115 and AYS15_RS02460.
- 12-methyl-3-oxo-tridecanoyl-ACP + proton + Nicotinamide adenine dinucleotide phosphate - reduced <-> 12-methyl-3-hydroxy-tridecanoyl-ACP + Nicotinamide adenine dinucleotide phosphate in the cytoplasm. 12-methyl-3-oxo-tridecanoyl-ACPNADP+ oxidoreductase (EC 1.1.1.100), encoded by AYS15_RS03590 or AYS15_RS04125.
- 12-methyl-trans-tridec-2-enoyl-ACP + proton + Nicotinamide adenine dinucleotide - reduced -> 12-methyl-tridecanoyl-ACP + Nicotinamide adenine dinucleotide in the cytoplasm. 12-methyl-trans-tridec-2-enoyl-ACPNAD+ oxidoreductase (A-specific) (EC 1.3.1.9), encoded by AYS15_RS02425.
- 12-methyl-tridecanoyl-ACP + proton + Malonyl-[acyl-carrier protein] -> 14-methyl-3-oxo-pentadecanoyl-ACP + acyl carrier protein + Carbon dioxide in the cytoplasm. 12-methyl-tridecanoyl-ACPmalonyl-[acyl-carrier-protein] C-acyltransferase (decarboxylating) (EC 2.3.1.41), encoded by AYS15_RS04115 and AYS15_RS02460.
- 14-methyl-3-oxo-pentadecanoyl-ACP + proton + Nicotinamide adenine dinucleotide phosphate - reduced <-> 14-methyl-3-hydroxy-pentadecanoyl-ACP + Nicotinamide adenine dinucleotide phosphate in the cytoplasm. 14-methyl-3-oxo-pentadecanoyl-ACPNADP+ oxidoreductase (EC 1.1.1.100), encoded by AYS15_RS04125 or AYS15_RS03590.
- 14-methyl-trans-pentadec-2-enoyl-ACP + proton + Nicotinamide adenine dinucleotide - reduced -> 14-methyl-pentadecanoyl-ACP + Nicotinamide adenine dinucleotide in the cytoplasm. 14-methyl-trans-pentadec-2-enoyl-ACPNAD+ oxidoreductase (A-specific) (EC 1.3.1.9), encoded by AYS15_RS02425.
- 4-methyl-trans-pent-2-enoyl-ACP + proton + Nicotinamide adenine dinucleotide - reduced -> 4-methyl-pentanoyl-ACP + Nicotinamide adenine dinucleotide in the cytoplasm. 4-methyl-trans-pent-2-enoyl-ACPNAD+ oxidoreductase (A-specific) (EC 1.3.1.9), encoded by AYS15_RS02425.
- 4-methyl-pentanoyl-ACP + proton + Malonyl-[acyl-carrier protein] -> 6-methyl-3-oxo-heptanoyl-ACP + acyl carrier protein + Carbon dioxide in the cytoplasm. 4-methyl-pentanoyl-ACPmalonyl-[acyl-carrier-protein] C-acyltransferase (decarboxylating) (EC 2.3.1.41), encoded by AYS15_RS02460 and AYS15_RS04115.
- 6-methyl-3-oxo-heptanoyl-ACP + proton + Nicotinamide adenine dinucleotide phosphate - reduced <-> 6-methyl-3-hydroxy-heptanoyl-ACP + Nicotinamide adenine dinucleotide phosphate in the cytoplasm. 6-methyl-3-oxo-heptanoyl-ACPNADP+ oxidoreductase (EC 1.1.1.100), encoded by AYS15_RS04125 or AYS15_RS03590.
- 6-methyl-trans-hept-2-enoyl-ACP + proton + Nicotinamide adenine dinucleotide - reduced -> 6-methyl-heptanoyl-ACP + Nicotinamide adenine dinucleotide in the cytoplasm. 6-methyl-trans-hept-2-enoyl-ACPNAD+ oxidoreductase (A-specific) (EC 1.3.1.9), encoded by AYS15_RS02425.
- 6-methyl-heptanoyl-ACP + proton + Malonyl-[acyl-carrier protein] -> 8-methyl-3-oxo-nonanoyl-ACP + acyl carrier protein + Carbon dioxide in the cytoplasm. 6-methyl-heptanoyl-ACPmalonyl-[acyl-carrier-protein] C-acyltransferase (decarboxylating) (EC 2.3.1.41), encoded by AYS15_RS02460 and AYS15_RS04115.
- 8-methyl-3-oxo-nonanoyl-ACP + proton + Nicotinamide adenine dinucleotide phosphate - reduced <-> 8-methyl-3-hydroxy-nonanoyl-ACP + Nicotinamide adenine dinucleotide phosphate in the cytoplasm. 8-methyl-3-oxo-nonanoyl-ACPNADP+ oxidoreductase (EC 1.1.1.100), encoded by AYS15_RS04125 or AYS15_RS03590.
- 8-methyl-trans-non-2-enoyl-ACP + proton + Nicotinamide adenine dinucleotide - reduced -> 8-methyl-nonanoyl-ACP + Nicotinamide adenine dinucleotide in the cytoplasm. 8-methyl-trans-non-2-enoyl-ACPNAD+ oxidoreductase (A-specific) (EC 1.3.1.9), encoded by AYS15_RS02425.
- 8-methyl-nonanoyl-ACP + proton + Malonyl-[acyl-carrier protein] -> 10-methyl-3-oxo-undecanoyl-ACP + acyl carrier protein + Carbon dioxide in the cytoplasm. 8-methyl-nonanoyl-ACPmalonyl-[acyl-carrier-protein] C-acyltransferase (decarboxylating) (EC 2.3.1.41), encoded by AYS15_RS02460 and AYS15_RS04115.
- 10-methyl-3-oxo-undecanoyl-ACP + proton + Nicotinamide adenine dinucleotide phosphate - reduced <-> 10-methyl-3-hydroxy-undecanoyl-ACP + Nicotinamide adenine dinucleotide phosphate in the cytoplasm. 10-methyl-3-oxo-undecanoyl-ACPNADP+ oxidoreductase (EC 1.1.1.100), encoded by AYS15_RS04125 or AYS15_RS03590.
- Acetyl-ACP + proton + Malonyl-[acyl-carrier protein] -> acyl carrier protein + Acetoacetyl-ACP + Carbon dioxide in the cytoplasm. beta-ketoacyl-ACP synthase (EC 2.3.1.41), encoded by AYS15_RS02460 and AYS15_RS04115.
- Acetoacetyl-ACP + proton + Nicotinamide adenine dinucleotide phosphate - reduced <-> (3R)-3-Hydroxyacyl-[acyl-carrier protein] + Nicotinamide adenine dinucleotide phosphate in the cytoplasm. 3-oxoacyl-[acyl-carrier-protein] reductase (n-C4:0) (EC 1.1.1.100), encoded by AYS15_RS04125 or AYS15_RS03590 or WP_001160858.1.
- (3R)-3-Hydroxyacyl-[acyl-carrier protein] -> But-2-enoyl-[acyl-carrier protein] + Water in the cytoplasm. 3-hydroxyacyl-[acyl-carrier-protein] dehydratase (n-C4:0) (EC 4.2.1.59), no gene assigned.
- But-2-enoyl-[acyl-carrier protein] + proton + Nicotinamide adenine dinucleotide - reduced -> Butyryl-ACP (n-C4:0ACP) + Nicotinamide adenine dinucleotide in the cytoplasm. enoyl-[acyl-carrier-protein] reductase (NADH) (n-C4:0) (EC 1.3.1.9), encoded by AYS15_RS02425.
- Butyryl-ACP (n-C4:0ACP) + proton + Malonyl-[acyl-carrier protein] -> 3-Oxohexanoyl-[acyl-carrier protein] + acyl carrier protein + Carbon dioxide in the cytoplasm. 3-oxoacyl-[acyl-carrier-protein] synthase (n-C6:0) (EC 2.3.1.41), encoded by AYS15_RS04115 and AYS15_RS02460.
- 3-Oxohexanoyl-[acyl-carrier protein] + proton + Nicotinamide adenine dinucleotide phosphate - reduced <-> (R)-3-Hydroxyhexanoyl-[acyl-carrier protein] + Nicotinamide adenine dinucleotide phosphate in the cytoplasm. 3-oxoacyl-[acyl-carrier-protein] reductase (n-C6:0) (EC 1.1.1.100), encoded by AYS15_RS03590 or AYS15_RS04125 or WP_001160858.1.
- (R)-3-Hydroxyhexanoyl-[acyl-carrier protein] -> Water + trans-Hex-2-enoyl-[acyl-carrier protein] in the cytoplasm. 3-hydroxyacyl-[acyl-carrier-protein] dehydratase (n-C6:0) (EC 4.2.1.59), no gene assigned.
- proton + Nicotinamide adenine dinucleotide - reduced + trans-Hex-2-enoyl-[acyl-carrier protein] -> Hexanoyl-ACP (n-C6:0ACP) + Nicotinamide adenine dinucleotide in the cytoplasm. enoyl-[acyl-carrier-protein] reductase (NADH) (n-C6:0) (EC 1.3.1.9), encoded by AYS15_RS02425.
- proton + Hexanoyl-ACP (n-C6:0ACP) + Malonyl-[acyl-carrier protein] -> 3-Oxooctanoyl-[acyl-carrier protein] + acyl carrier protein + Carbon dioxide in the cytoplasm. 3-oxoacyl-[acyl-carrier-protein] synthase (n-C8:0) (EC 2.3.1.41), encoded by AYS15_RS04115 and AYS15_RS02460.
- 3-Oxooctanoyl-[acyl-carrier protein] + proton + Nicotinamide adenine dinucleotide phosphate - reduced <-> (R)-3-Hydroxyoctanoyl-[acyl-carrier protein] + Nicotinamide adenine dinucleotide phosphate in the cytoplasm. 3-oxoacyl-[acyl-carrier-protein] reductase (n-C8:0) (EC 1.1.1.100), encoded by AYS15_RS03590 or AYS15_RS04125 or WP_001160858.1.
- (R)-3-Hydroxyoctanoyl-[acyl-carrier protein] -> Water + trans-Oct-2-enoyl-[acyl-carrier protein] in the cytoplasm. 3-hydroxyacyl-[acyl-carrier-protein] dehydratase (n-C8:0) (EC 4.2.1.59), no gene assigned.
- proton + Nicotinamide adenine dinucleotide - reduced + trans-Oct-2-enoyl-[acyl-carrier protein] -> Nicotinamide adenine dinucleotide + Octanoyl-ACP (n-C8:0ACP) in the cytoplasm. enoyl-[acyl-carrier-protein] reductase (NADH) (n-C8:0) (EC 1.3.1.9), encoded by AYS15_RS02425.
- proton + Malonyl-[acyl-carrier protein] + Octanoyl-ACP (n-C8:0ACP) -> 3-Oxodecanoyl-[acyl-carrier protein] + acyl carrier protein + Carbon dioxide in the cytoplasm. 3-oxoacyl-[acyl-carrier-protein] synthase (n-C10:0) (EC 2.3.1.41), encoded by AYS15_RS02460 and AYS15_RS04115.
- 3-Oxodecanoyl-[acyl-carrier protein] + proton + Nicotinamide adenine dinucleotide phosphate - reduced <-> (R)-3-Hydroxydecanoyl-[acyl-carrier protein] + Nicotinamide adenine dinucleotide phosphate in the cytoplasm. 3-oxoacyl-[acyl-carrier-protein] reductase (n-C10:0) (EC 1.1.1.100), encoded by AYS15_RS03590 or AYS15_RS04125 or WP_001160858.1.
- (R)-3-Hydroxydecanoyl-[acyl-carrier protein] -> Water + trans-Dec-2-enoyl-[acyl-carrier protein] in the cytoplasm. 3-hydroxyacyl-[acyl-carrier-protein] dehydratase (n-C10:0) (EC 4.2.1.59), no gene assigned.
- proton + Nicotinamide adenine dinucleotide - reduced + trans-Dec-2-enoyl-[acyl-carrier protein] -> Decanoyl-ACP (n-C10:0ACP) + Nicotinamide adenine dinucleotide in the cytoplasm. enoyl-[acyl-carrier-protein] reductase (NADH) (n-C10:0) (EC 1.3.1.9), encoded by AYS15_RS02425.
- Decanoyl-ACP (n-C10:0ACP) + proton + Malonyl-[acyl-carrier protein] -> 3-Oxododecanoyl-[acyl-carrier protein] + acyl carrier protein + Carbon dioxide in the cytoplasm. 3-oxoacyl-[acyl-carrier-protein] synthase (n-C12:0) (EC 2.3.1.41), encoded by AYS15_RS04115 and AYS15_RS02460.
- 3-Oxododecanoyl-[acyl-carrier protein] + proton + Nicotinamide adenine dinucleotide phosphate - reduced <-> (R)-3-Hydroxydodecanoyl-[acyl-carrier protein] + Nicotinamide adenine dinucleotide phosphate in the cytoplasm. 3-oxoacyl-[acyl-carrier-protein] reductase (n-C12:0) (EC 1.1.1.100), encoded by AYS15_RS03590 or AYS15_RS04125 or WP_001160858.1.
- (R)-3-Hydroxydodecanoyl-[acyl-carrier protein] -> Water + trans-Dodec-2-enoyl-[acyl-carrier protein] in the cytoplasm. 3-hydroxyacyl-[acyl-carrier-protein] dehydratase (n-C12:0) (EC 4.2.1.59), no gene assigned.
- proton + Nicotinamide adenine dinucleotide - reduced + trans-Dodec-2-enoyl-[acyl-carrier protein] -> Dodecanoyl-ACP (n-C12:0ACP) + Nicotinamide adenine dinucleotide in the cytoplasm. enoyl-[acyl-carrier-protein] reductase (NADH) (n-C12:0) (EC 1.3.1.9), encoded by AYS15_RS02425.
- Dodecanoyl-ACP (n-C12:0ACP) + proton + Malonyl-[acyl-carrier protein] -> 3-Oxotetradecanoyl-[acyl-carrier protein] + acyl carrier protein + Carbon dioxide in the cytoplasm. 3-oxoacyl-[acyl-carrier-protein] synthase (n-C14:0) (EC 2.3.1.41), encoded by AYS15_RS02460 and AYS15_RS04115.
- 3-Oxotetradecanoyl-[acyl-carrier protein] + proton + Nicotinamide adenine dinucleotide phosphate - reduced <-> (R)-3-Hydroxytetradecanoyl-[acyl-carrier protein] + Nicotinamide adenine dinucleotide phosphate in the cytoplasm. 3-oxoacyl-[acyl-carrier-protein] reductase (n-C14:0) (EC 1.1.1.100), encoded by AYS15_RS03590 or AYS15_RS04125 or WP_001160858.1.
- (R)-3-Hydroxytetradecanoyl-[acyl-carrier protein] -> Water + trans-Tetradec-2-enoyl-[acyl-carrier protein] in the cytoplasm. 3-hydroxyacyl-[acyl-carrier-protein] dehydratase (n-C14:0) (EC 4.2.1.59), no gene assigned.
- proton + Nicotinamide adenine dinucleotide - reduced + trans-Tetradec-2-enoyl-[acyl-carrier protein] -> Myristoyl-ACP (n-C14:0ACP) + Nicotinamide adenine dinucleotide in the cytoplasm. enoyl-[acyl-carrier-protein] reductase (NADH) (n-C14:0) (EC 1.3.1.9), encoded by AYS15_RS02425.
- proton + Malonyl-[acyl-carrier protein] + Myristoyl-ACP (n-C14:0ACP) -> 3-Oxohexadecanoyl-[acyl-carrier protein] + acyl carrier protein + Carbon dioxide in the cytoplasm. 3-oxoacyl-[acyl-carrier-protein] synthase (n-C16:0) (EC 2.3.1.41), encoded by AYS15_RS04115 and AYS15_RS02460.
- 3-Oxohexadecanoyl-[acyl-carrier protein] + proton + Nicotinamide adenine dinucleotide phosphate - reduced <-> R-3-hydroxypalmitoyl-[acyl-carrier protein] + Nicotinamide adenine dinucleotide phosphate in the cytoplasm. 3-oxoacyl-[acyl-carrier-protein] reductase (n-C16:0) (EC 1.1.1.100), encoded by AYS15_RS03590 or AYS15_RS04125 or WP_001160858.1.
- R-3-hydroxypalmitoyl-[acyl-carrier protein] -> Water + trans-Hexadec-2-enoyl-[acyl-carrier protein] in the cytoplasm. 3-hydroxyacyl-[acyl-carrier-protein] dehydratase (n-C16:0) (EC 4.2.1.59), no gene assigned.
- proton + Nicotinamide adenine dinucleotide - reduced + trans-Hexadec-2-enoyl-[acyl-carrier protein] -> Nicotinamide adenine dinucleotide + Palmitoyl-ACP (n-C16:0ACP) in the cytoplasm. enoyl-[acyl-carrier-protein] reductase (NADH) (n-C16:0) (EC 1.3.1.9), encoded by AYS15_RS02425.
- proton + Malonyl-[acyl-carrier protein] + Palmitoyl-ACP (n-C16:0ACP) -> 3-Oxooctadecanoyl-[acyl-carrier protein] + acyl carrier protein + Carbon dioxide in the cytoplasm. 3-oxoacyl-[acyl-carrier-protein] synthase (n-C18:0) (EC 2.3.1.41), encoded by AYS15_RS04115 and AYS15_RS02460.
- 3-Oxooctadecanoyl-[acyl-carrier protein] + proton + Nicotinamide adenine dinucleotide phosphate - reduced <-> (R)-3-Hydroxyoctadecanoyl-[acyl-carrier protein] + Nicotinamide adenine dinucleotide phosphate in the cytoplasm. 3-oxoacyl-[acyl-carrier-protein] reductase (n-C18:0) (EC 1.1.1.100), encoded by AYS15_RS03590 or AYS15_RS04125.
- (R)-3-Hydroxyoctadecanoyl-[acyl-carrier protein] -> Water + trans-octadec-2-enoyl-[acyl-carrier protein] in the cytoplasm. 3-hydroxyacyl-[acyl-carrier-protein] dehydratase (n-C18:0) (EC 4.2.1.59), no gene assigned.
- proton + Nicotinamide adenine dinucleotide - reduced + trans-octadec-2-enoyl-[acyl-carrier protein] -> Nicotinamide adenine dinucleotide + Octadecanoyl-ACP (n-C18:0ACP) in the cytoplasm. enoyl-[acyl-carrier-protein] reductase (NADH) (n-C18:0) (EC 1.3.1.9), encoded by AYS15_RS02425.
- 3-Oxostearoyl-ACP + proton + Nicotinamide adenine dinucleotide phosphate - reduced -> 3-Hydroxystearoyl-ACP + Nicotinamide adenine dinucleotide phosphate in the cytoplasm. Fatty Acid Synthase Polyunsaturated Fatty Acid Biosynthesis (EC 2.3.1.85), encoded by WP_001160858.1.

Genes: AYS15_RS03590, AYS15_RS04125, WP_001160858.1, AYS15_RS02460, AYS15_RS04115, AYS15_RS02425